Enterococcus faecalis ATCC 29212 (maitevs/proyecto_redes): Alanine and Aspartate Metabolism
Organism: Enterococcus faecalis ATCC 29212
6 reactions and 10 genes.
The model file names no subsystems; reactions are grouped by the subsystem or pathway that their identifiers have in BiGG, VMH, KEGG or MetaCyc, so a group may be only a fragment of its pathway.

reaction | equation | compartment | EC | gene rule | PMID
L-Alanine Transaminase | 2-Oxoglutarate + L-alanine ⇌ L-glutamate + Pyruvate | cytosol | 2.6.1.2 | 1201292_3_2495_peg | -
Aspartate Transaminase | 2-Oxoglutarate + L-aspartate ⇌ L-glutamate + Oxaloacetate | cytosol | 2.6.1.1 | 1201292_3_1129_peg or 1201292_3_1168_peg or 1201292_3_1225_peg or 1201292_3_2314_peg or 1201292_3_2315_peg or 1201292_3_2316_peg | -
N-Acetyl-L-Aspartate Amidohydrolase | H2O + N-acetyl-L-aspartate(2-) → Acetate + L-aspartate | cytosol | 3.5.1.14, 3.5.1.15 | BQ6123_RS13360 | -
Alanine Racemase | L-alanine ⇌ D-alanine | cytosol | 5.1.1.1 | 1201292_3_2207_peg | -
D-alanine--D-alanine ligase (EC 6.3.2.4) | 2 D-alanine + ATP-energy → ADP + D-Alanyl-D-alanine + H+ + phosphate | cytosol | - | - | -
L-Asparagine Amidohydrolase / Cyanoamino Acid Metabolism / Nitrogen Metabolism Ec:3.5.1.1 Ec:3.5.1.38 | L-asparagine + H2O → L-aspartate + Ammonium | cytosol | - | 1201292_3_32_15_peg | -

Genes: 1201292_3_2495_peg, BQ6123_RS13360, 1201292_3_2207_peg, 1201292_3_1129_peg, 1201292_3_1168_peg, 1201292_3_1225_peg, 1201292_3_2314_peg, 1201292_3_2315_peg, 1201292_3_2316_peg, 1201292_3_32_15_peg